AGORA2 Escherichia coli EC1734: Benzoate degradation
Organism: Escherichia coli EC1734
3 reactions and 2 genes.

reaction | equation | compartment | EC | gene rule | PMID
3OXCOAT: 3-oxoadipyl-CoA thiolase | Coenzyme A + 3-Oxoadipyl-CoA => Acetyl-CoA + Succinyl-CoA | cytosol | 2.3.1.174 | - | -
BZDIOLDH: 1,2-dihydrodihydroxybenzoate dehydrogenase | cis-1,2-dihydroxycyclohexa-3,5-diene-1-carboxylate + Nicotinamide adenine dinucleotide => Catechol + Carbon dioxide + proton + Nicotinamide adenine dinucleotide - reduced | cytosol | 1.3.1.25 | WP_000347633.1 | -
BZLFCL: benzoylformate carboxy-lyase | Benzoylformate + proton <=> Benzaldehyde + Carbon dioxide | cytosol | - | ECEC1734_RS14120 | -

Genes: WP_000347633.1, ECEC1734_RS14120